AGORA2 Campylobacter curvus 525 92: Vitamin B6 metabolism
Organism: Campylobacter curvus 525 92
5 reactions and 5 genes.

reaction | equation | compartment | EC | gene rule | PMID
Erythrose 4-phosphate dehydrogenase | D-Erythrose 4-phosphate + Water + Nicotinamide adenine dinucleotide <=> 4-Phospho-D-erythronate + 2 proton + Nicotinamide adenine dinucleotide - reduced | cytosol | 1.2.1.72 | 360105.8.394.peg | -
Erythronate 4-phosphate (4per) dehydrogenase | 4-Phospho-D-erythronate + Nicotinamide adenine dinucleotide <=> proton + Nicotinamide adenine dinucleotide - reduced + 2-Oxo-3-hydroxy-4-phosphobutanoate | cytosol | 1.1.1.290 | 360105.8.590_4.peg | -
O-Phospho-4-hydroxy-L-threonine:2-oxoglutarate aminotransferase | L-glutamate + 2-Oxo-3-hydroxy-4-phosphobutanoate <=> 2-Oxoglutarate + O-Phospho-4-hydroxy-L-threonine | cytosol | 2.6.1.52 | 360105.8.1648.peg | -
4-Hydroxy-L-threonine synthase | Water + O-Phospho-4-hydroxy-L-threonine => 4-Hydroxy-L-threonine + hydrogenphosphate | cytosol | 4.2.3.1 | 360105.10.peg.800 or 360105.10.peg.1353 | -
Pyridoxal Kinase | ATP + Pyridoxal => ADP + proton + Pyridoxal 5-phosphate | cytosol | 2.7.1.35 | - | -